Fatty acid biosynthesis in Desulfofarcimen acetoxidans DSM 771
Subsystem of KBase model GCF_000024205.1, a genome-scale metabolic model of Desulfofarcimen acetoxidans DSM 771. It holds 20 reactions and 9 genes.
The model file names no subsystems; reactions are grouped by the subsystem or pathway that their identifiers have in BiGG, VMH, KEGG or MetaCyc, so a group may be only a fragment of its pathway.

1. biotin-carboxyl-carrier-protein:carbon-dioxide ligase (ADP-forming), EC 6.3.4.14
   ATP + H2CO3 + Holo-[carboxylase] <=> ADP + Phosphate + H+ + Carboxybiotin-carboxyl-carrier protein  (cytosol)
   Genes: DTOX_RS01215 and DTOX_RS12735
   KEGG R04385

2. [Acyl-carrier-protein] acetyltransferase
   CoA + H+ + hexadecanoyl-acp <=> Palmitoyl-CoA + ACP  (cytosol)
   Genes: DTOX_RS05680 and DTOX_RS06420

3. Malonyl-CoA:[acyl-carrier-protein] S-malonyltransferase, EC 2.3.1.39, 2.3.1.85, 2.3.1.86
   H+ + Malonyl-CoA + ACP <=> CoA + Malonyl-acyl-carrierprotein-  (cytosol)
   Genes: DTOX_RS05680 and DTOX_RS06420
   KEGG R01626

4. butyryl-[acyl-carrier protein]:malonyl-[acyl-carrier-protein] C-acyltransferase (decarboxylating), EC 2.3.1.179, 2.3.1.180, 2.3.1.41
   Butyryl-ACP + Malonyl-acyl-carrierprotein- => CO2 + 3-Oxohexanoyl-[acp] + ACP  (cytosol)
   Genes: DTOX_RS17445 and DTOX_RS05695 and DTOX_RS05670
   KEGG R04952

5. (3R)-3-Hydroxyhexanoyl-[acyl-carrier-protein]:NADP+ oxidoreductase, EC 1.1.1.100, 2.3.1.85, 2.3.1.86
   NADP + D-3-Hydroxyhexanoyl-[acp] <=> NADPH + 3-Oxohexanoyl-[acp]  (cytosol)
   Genes: DTOX_RS05685
   KEGG R04953

6. acetyl-CoA:[acyl-carrier-protein] S-acetyltransferase, EC 2.3.1.179, 2.3.1.180, 2.3.1.38
   Acetyl-CoA + ACP <=> CoA + Acetyl-ACP  (cytosol)
   Genes: DTOX_RS17445 and DTOX_RS05695 and DTOX_RS05670
   KEGG R01624

7. Acyl-[acyl-carrier-protein]:malonyl-[acyl-carrier-protein] C-acyltransferase (decarboxylating), EC 2.3.1.179, 2.3.1.180, 2.3.1.41
   Malonyl-acyl-carrierprotein- + Acetyl-ACP => CO2 + Acetoacetyl-ACP + ACP  (cytosol)
   Genes: DTOX_RS05695 and DTOX_RS17445 and DTOX_RS05670
   KEGG R04355

8. (3R)-3-Hydroxybutanoyl-[acyl-carrier protein]:NADP+ oxidoreductase, EC 1.1.1.100, 2.3.1.85, 2.3.1.86
   NADP + (R)-3-Hydroxybutanoyl-[acyl-carrier protein] <=> NADPH + Acetoacetyl-ACP  (cytosol)
   Genes: DTOX_RS05685
   KEGG R04533

9. hexanoyl-[acyl-carrier protein]:malonyl-[acyl-carrier-protein] C-acyltransferase (decarboxylating), EC 2.3.1.179, 2.3.1.180, 2.3.1.41
   H+ + Hexanoyl-ACP + Malonyl-acyl-carrierprotein- => CO2 + 3-oxooctanoyl-acp + ACP  (cytosol)
   Genes: DTOX_RS05695 and DTOX_RS17445 and DTOX_RS05670
   KEGG R04957

10. (3R)-3-Hydroxyoctanoyl-[acyl-carrier-protein]:NADP+ oxidoreductase, EC 1.1.1.100, 2.3.1.85, 2.3.1.86
   NADP + (R)-3-Hydroxyoctanoyl-[acyl-carrier protein] <=> NADPH + H+ + 3-oxooctanoyl-acp  (cytosol)
   Genes: DTOX_RS05685
   KEGG R04536

11. Decanoyl-[acyl-carrier protein]:malonyl-[acyl-carrier-protein] C-acyltransferase (decarboxylating), EC 2.3.1.179, 2.3.1.180, 2.3.1.41
   Decanoyl-ACP + Malonyl-acyl-carrierprotein- => CO2 + 3-oxododecanoyl-acp + ACP  (cytosol)
   Genes: DTOX_RS05695 and DTOX_RS17445 and DTOX_RS05670
   KEGG R04963

12. (3R)-3-Hydroxydodecanoyl-[acyl-carrier-protein]:NADP+ oxidoreductase, EC 1.1.1.100, 2.3.1.85, 2.3.1.86
   NADP + D-3-Hydroxydodecanoyl-[acp] <=> NADPH + 3-oxododecanoyl-acp  (cytosol)
   Genes: DTOX_RS05685
   KEGG R04964

13. dodecanoyl-[acyl-carrier-protein]:malonyl-[acyl-carrier-protein] C-acyltransferase (decarboxylating), EC 2.3.1.179, 2.3.1.180, 2.3.1.41
   Dodecanoyl-ACP + Malonyl-acyl-carrierprotein- => CO2 + 3-oxotetradecanoyl-acp + ACP  (cytosol)
   Genes: DTOX_RS17445 and DTOX_RS05695 and DTOX_RS05670
   KEGG R04726

14. (3R)-3-Hydroxytetradecanoyl-[acyl-carrier-protein]:NADP+ oxidoreductase, EC 1.1.1.100, 2.3.1.85, 2.3.1.86
   NADP + HMA <=> NADPH + 3-oxotetradecanoyl-acp  (cytosol)
   Genes: DTOX_RS05685
   KEGG R04566

15. Tetradecanoyl-[acyl-carrier protein]:malonyl-[acyl-carrier-protein] C-acyltransferase (decarboxylating), EC 2.3.1.179, 2.3.1.180, 2.3.1.41
   Myristoyl-ACP + Malonyl-acyl-carrierprotein- => CO2 + 3-oxohexadecanoyl-acp + ACP  (cytosol)
   Genes: DTOX_RS17445 and DTOX_RS05695 and DTOX_RS05670
   KEGG R04968

16. (3R)-3-Hydroxypalmitoyl-[acyl-carrier-protein]:NADP+ oxidoreductase, EC 1.1.1.100, 2.3.1.85, 2.3.1.86
   NADP + R-3-hydroxypalmitoyl-acyl-carrierprotein- <=> NADPH + 3-oxohexadecanoyl-acp  (cytosol)
   Genes: DTOX_RS05685
   KEGG R04543

17. Octanoyl-[acyl-carrier protein]:malonyl-[acyl-carrier-protein] C-acyltransferase (decarboxylating), EC 2.3.1.179, 2.3.1.180, 2.3.1.41
   Octanoyl-ACP + Malonyl-acyl-carrierprotein- => CO2 + 3-oxodecanoyl-acp + ACP  (cytosol)
   Genes: DTOX_RS05695 and DTOX_RS17445 and DTOX_RS05670
   KEGG R04960

18. (3R)-3-Hydroxydecanoyl-[acyl-carrier-protein]:NADP+ oxidoreductase, EC 1.1.1.100, 2.3.1.85, 2.3.1.86
   NADP + (R)-3-Hydroxydecanoyl-[acyl-carrier protein] <=> NADPH + H+ + 3-oxodecanoyl-acp  (cytosol)
   Genes: DTOX_RS05685
   KEGG R04534

19. fatty-acid--CoA ligase (hexadecenoate), peroxisomal
   ATP + CoA + hexadecenoate => PPi + AMP + Hexadecenoyl-CoA  (cytosol)
   Genes: DTOX_RS04470

20. Palmitate:CoA ligase (AMP-forming), EC 6.2.1.3
   ATP + CoA + Palmitate => PPi + AMP + H+ + Palmitoyl-CoA  (cytosol)
   Genes: DTOX_RS04470
   KEGG R01280

Genes: DTOX_RS17445, DTOX_RS05695, DTOX_RS05670, DTOX_RS01215, DTOX_RS12735, DTOX_RS05680, DTOX_RS06420, DTOX_RS05685, DTOX_RS04470